SRR9219861.asm1 (Gibbons-Lab/2021_microbiome_course_data): Valine, leucine, and isoleucine metabolism
Organism: an organism or community that the file does not name
23 reactions and 32 genes.
The model file names no subsystems; reactions are grouped by the subsystem or pathway that their identifiers have in BiGG, VMH, KEGG or MetaCyc, so a group may be only a fragment of its pathway.

1. 3-hydroxyisobutyryl-CoA hydrolase (3HBCOAHL), EC 3.1.2.4
   (S)-3-Hydroxyisobutyryl-CoA + H2O -> 3-Hydroxy-2-methylpropanoate + CoA + H+  (cytosol)
   Genes: k141_22_6
   MetaNetX MNXR137943

2. 3-hydroxyisobutyrate dehydrogenase (HIBDkt), EC 1.1.1.35
   3-Hydroxy-2-methylpropanoate + NAD+ -> H+ + (S)-Methylmalonate semialdehyde + NADH  (cytosol)
   Genes: k141_81_27
   MetaNetX MNXR100633

3. Dihydroxy-acid dehydratase (2,3-dihydroxy-3-methylbutanoate) (DHAD1), EC 4.2.1.9
   (R)-2,3-Dihydroxy-3-methylbutanoate -> 3-Methyl-2-oxobutanoate + H2O  (cytosol)
   Genes: k141_113_158 or k141_90_7
   Rhea 24809, 24810; KEGG R04441; MetaNetX MNXR97358

4. 2-isopropylmalate synthase (IPPS), EC 2.3.3.13
   3-Methyl-2-oxobutanoate + Acetyl-CoA + H2O -> 3-Carboxy-3-hydroxy-4-methylpentanoate + CoA + H+  (cytosol)
   Genes: k141_290_36
   Rhea 21524, 21525; KEGG R01213; MetaNetX MNXR100879

5. 2-isopropylmalate hydratase (IPPMIb), EC 4.2.1.33
   2-Isopropylmaleate + H2O <-> 3-Carboxy-3-hydroxy-4-methylpentanoate  (cytosol)
   Genes: k141_290_38 or k141_290_39 or (k141_290_38 and k141_290_39)
   Rhea 16293, 16294; KEGG R03968; MetaNetX MNXR100826

6. Valine transaminase (VALTA), EC 2.6.1.42, 2.6.1.6
   2-Oxoglutarate + L-Valine <-> 3-Methyl-2-oxobutanoate + L-Glutamate  (cytosol)
   Genes: k141_241_48 or k141_90_6
   Rhea 24813, 24814; KEGG R01214; MetaNetX MNXR96230

7. Valine-pyruvate aminotransferase (VPAMTr), EC 2.6.1.66
   3-Methyl-2-oxobutanoate + L-Alanine <-> Pyruvate + L-Valine  (cytosol)
   Genes: k141_242_33
   Rhea 22912, 22913; KEGG R01215; MetaNetX MNXR105217

8. 2-aceto-2-hydroxybutanoate synthase (ACHBS), EC 2.2.1.6
   2-Oxobutanoate + H+ + Pyruvate -> (S)-2-Aceto-2-hydroxybutanoate + CO2  (cytosol)
   Genes: k141_181_3 or k141_290_33 or k141_290_34 or k141_90_4 or (k141_154_28 and k141_154_29) or (k141_181_3 and k141_290_33) or (k141_286_129 and k141_290_33) or (k141_290_33 and k141_290_34) or (k141_290_33 and k141_90_4) or (k141_90_4 and k141_90_5)
   Rhea 27654, 27655; KEGG R08648; MetaNetX MNXR95260

9. Ketol-acid reductoisomerase (2-Acetolactate) (KARA2), EC 1.1.1.86
   (S)-2-Aceto-2-hydroxybutanoate + H+ + NADPH <-> (R)-2,3-Dihydroxy-3-methylpentanoate + NADP+  (cytosol)
   Genes: k141_90_10
   Rhea 13493, 13494; MetaNetX MNXR100902

10. Dihydroxy-acid dehydratase (2,3-dihydroxy-3-methylpentanoate) (DHAD2), EC 4.2.1.9
   (R)-2,3-Dihydroxy-3-methylpentanoate -> (S)-3-Methyl-2-oxopentanoate + H2O  (cytosol)
   Genes: k141_113_158 or k141_90_7
   Rhea 27694, 27695; KEGG R05070; MetaNetX MNXR97359

11. Isoleucine transaminase (ILETA), EC 2.6.1.42
   2-Oxoglutarate + L-Isoleucine <-> (S)-3-Methyl-2-oxopentanoate + L-Glutamate  (cytosol)
   Genes: k141_241_48 or k141_90_6
   Rhea 24801, 24802; KEGG R02199; MetaNetX MNXR96228

12. Leucine transaminase (LEUTA), EC 2.6.1.42, 2.6.1.6, 2.6.1.67
   2-Oxoglutarate + L-Leucine <-> 4-Methyl-2-oxopentanoate + L-Glutamate  (cytosol)
   Genes: k141_241_48 or k141_90_6
   Rhea 18321, 18322; KEGG R01090; MetaNetX MNXR96229

13. Leucine transaminase (irreversible) (LEUTAi), EC 2.6.1.42, 2.6.1.6, 2.6.1.67
   4-Methyl-2-oxopentanoate + L-Glutamate -> 2-Oxoglutarate + L-Leucine  (cytosol)
   Genes: k141_82_19 or k141_90_6
   Rhea 18321, 18322; KEGG R01090; MetaNetX MNXR96229

14. Acetolactate synthase (ACLS), EC 2.2.1.6
   H+ + 2 Pyruvate -> (S)-2-Acetolactate + CO2  (cytosol)
   Genes: k141_181_3 or k141_290_33 or k141_290_34 or k141_90_4 or k141_90_8 or (k141_154_28 and k141_154_29) or (k141_286_129 and k141_290_33) or (k141_290_33 and k141_290_34) or (k141_290_33 and k141_90_4) or (k141_90_4 and k141_90_5)
   Rhea 25249, 25250; KEGG R00226; MetaNetX MNXR95271

15. Ketol-acid reductoisomerase (2,3-dihydroxy-3-methylbutanoate) (KARA1), EC 1.1.1.383, 1.1.1.86
   (R)-2,3-Dihydroxy-3-methylbutanoate + NADP+ <-> (S)-2-Acetolactate + H+ + NADPH  (cytosol)
   Genes: k141_90_10
   Rhea 22068, 22069; KEGG R04439; MetaNetX MNXR97523

16. IBHH
   2 methylbutyraldehyde + NADH <-> H+ + Isobutanol + NAD+  (cytosol)
   Genes: k141_104_14 or k141_242_11

17. 3-isopropylmalate dehydrogenase (IPMD), EC 1.1.1.85
   3-Carboxy-2-hydroxy-4-methylpentanoate + NAD+ -> 3-Carboxy-4-methyl-2-oxopentanoate + H+ + NADH  (cytosol)
   Genes: k141_113_107 or k141_241_5 or k141_290_37
   Rhea 10892, 10893; KEGG R04426; MetaNetX MNXR100878

18. 2-Oxo-4-methyl-3-carboxypentanoate decarboxylation (OMCDC), EC 1.1.1.85
   3-Carboxy-4-methyl-2-oxopentanoate + H+ -> 4-Methyl-2-oxopentanoate + CO2  (cytosol)
   Genes: k141_241_5 or k141_290_37 (can also be spontaneous)
   Rhea 25078, 25079; KEGG R01652; MetaNetX MNXR102180

19. 3-isopropylmalate dehydratase (IPPMIa), EC 4.2.1.33
   3-Carboxy-2-hydroxy-4-methylpentanoate <-> 2-Isopropylmaleate + H2O  (cytosol)
   Genes: k141_290_38 or k141_290_39 or (k141_290_38 and k141_290_39)
   Rhea 10676, 10677; KEGG R04001; MetaNetX MNXR100827

20. Isovaleryl CoA synthetase (IVCS)
   3-Methylbutanoic acid + ATP + CoA -> AMP + Isovaleryl-CoA + Diphosphate  (cytosol)
   Genes: k141_113_6

21. Methylmalonate semialdehyde dehydrogenase (MMSAD1), EC 1.2.1.27
   2-Methyl-3-oxopropanoate + CoA + NAD+ -> CO2 + NADH + Propanoyl-CoA  (cytosol)
   Genes: k141_116_12 or k141_227_77
   KEGG R00922; MetaNetX MNXR101662

22. L-threonine deaminase (THRD_L), EC 4.3.1.19
   L-Threonine -> 2-Oxobutanoate + Ammonium  (cytosol)
   Genes: k141_113_121 or k141_276_79 or k141_290_33 or k141_290_34 or k141_81_22 or k141_90_8
   Rhea 22108, 22109; KEGG R00996; MetaNetX MNXR104714

23. Isoleucine biosynthesi step i (ilvg)
   2-Oxobutanoate + Hydroxy ethyl Thiamin diphosphate -> (S)-2-Aceto-2-hydroxybutanoate + Thiamine diphosphate  (cytosol)
   Genes: (k141_154_28 and k141_154_29) or (k141_290_33 and k141_290_34) or (k141_90_4 and k141_90_5)
   MetaNetX MNXR105294

Genes: k141_22_6, k141_181_3, k141_290_33, k141_290_34, k141_90_4, k141_154_28, k141_154_29, k141_286_129, k141_90_5, k141_90_8, k141_113_158, k141_90_7, k141_81_27, k141_104_14, k141_242_11, k141_241_48, k141_90_6, k141_113_107, k141_241_5, k141_290_37, k141_290_38, k141_290_39, k141_290_36, k141_113_6, k141_90_10, k141_82_19, k141_116_12, k141_227_77, k141_113_121, k141_276_79, k141_81_22, k141_242_33